A KEGG organism pathway
Organism: Pseudomonas sp. NC02 (Prokaryotes > Bacteria > other Gammaproteobacteria > Pseudomonas)
Derived from the reference map by orthology, which does not show that the pathway is active here.
Only part of this genome's gene assignments is listed here.

[Reactions]
O-1-Alk-1-enyl-2-acyl-sn-glycero-3-phosphoethanolamine => 1-Alkenyl-2-acylglycerol. O-1-Alk-1-enyl-2-acyl-sn-glycero-3-phosphoethanolamine + H2O <=> 1-Alkenyl-2-acylglycerol + Ethanolamine phosphate (R07381, EC 3.1.4.3). Catalysed by phospholipase C: C0058_20090.

Name of this pathway: Ether lipid metabolism - Pseudomonas sp. NC02
KEGG pathway psnc00565
Class: Metabolism > Lipid metabolism
